Glycolysis in an organism or community that the file does not name
Subsystem of P.putidaF1_draft.xml (federatedcloud/DouglasMetabolicModels), a genome-scale metabolic model of an organism or community that the file does not name. It holds 19 reactions and 23 genes.

1. dehydrogluconokinase (2DHGLCK), EC 2.7.1.13
   2 Dehydro D gluconate + ATP + 2 H -> 6 Phospho 2 dehydro D gluconate + ADP  (cytosol)
   Genes: Pput_2380

2. phosphogluconate 2 dehydrogenase (PGLCNDH), EC 1.1.1.43
   6 Phospho 2 dehydro D gluconate + Nicotinamide adenine dinucleotide phosphate reduced <-> 6 Phospho D gluconate + 2 H + NADP+  (cytosol)
   Genes: Pput_2382

3. 6 phosphogluconate dehydratase (EDD), EC 4.2.1.12
   6 Phospho D gluconate -> 2 Dehydro 3 deoxy D gluconate 6 phosphate + H2O  (cytosol)
   Genes: Pput_1048

4. 2 dehydro 3 deoxy phosphogluconate aldolase (EDA), EC 4.1.2.14
   2 Dehydro 3 deoxy D gluconate 6 phosphate -> Glyceraldehyde 3 phosphate + Pyruvate  (cytosol)
   Genes: Pput_1062

5. fructose bisphosphate aldolase (FBA), EC 4.1.2.13
   D Fructose 1 6 bisphosphate <-> Dihydroxyacetone phosphate + Glyceraldehyde 3 phosphate  (cytosol)
   Genes: Pput_4833

6. pyruvate dehydrogenase (PDH), EC 1.2.1, 1.2.1.51, 1.2.4.1
   CoA + NAD+ + Pyruvate -> Acetyl CoA + CO2 + Nicotinamide adenine dinucleotide reduced  (cytosol)
   Genes: (Pput_0364 and Pput_0363 and Pput_1667) or (Pput_0364 and Pput_0363 and Pput_5274)

7. phosphoenolpyruvate synthase (PPS), EC 2.7.9.2
   ATP + H2O + Pyruvate -> AMP + 2 H + Phosphoenolpyruvate + Phosphate  (cytosol)
   Genes: Pput_3658

8. phosphoenolpyruvate carboxylase (PPC), EC 4.1.1.31
   CO2 + H2O + Phosphoenolpyruvate -> H + Oxaloacetate + Phosphate  (cytosol)
   Genes: Pput_4217

9. oxaloacetate decarboxylase (OAADC), EC 4.1.1.3
   H + Oxaloacetate -> CO2 + Pyruvate  (cytosol)
   Genes: Pput_5255

10. fructose bisphosphatase (FBP), EC 3.1.3.11
   D Fructose 1 6 bisphosphate + H2O -> D Fructose 6 phosphate + Phosphate  (cytosol)
   Genes: Pput_4914

11. beta D Glucose 6 phosphateNADP 1 oxoreductase (G6PBDH), EC 1.1.1.49
   beta D glucose 6 phosphate + NADP+ -> 6 phospho D glucono 1 5 lactone + H + Nicotinamide adenine dinucleotide phosphate reduced  (cytosol)
   Genes: Pput_1060

12. 6 phosphogluconolactonase (PGL), EC 3.1.1.31
   6 phospho D glucono 1 5 lactone + H2O -> 6 Phospho D gluconate + H  (cytosol)
   Genes: Pput_1061

13. gluconate 2 dehydrogenase periplasm (GADktpp), EC 1.1.99.3
   FAD [cytosol] + D Gluconate [periplasm] <-> FADH2 [cytosol] + 2 Dehydro D gluconate [periplasm]
   Genes: Pput_2377 and Pput_2376

14. UTP glucose 1 phosphate uridylyltransferase (GALU), EC 2.7.7.9
   D Glucose 1 phosphate + H + UTP <-> Diphosphate + UDPglucose  (cytosol)
   Genes: Pput_1949

15. glucose transport via diffusion extracellular to periplasm (GLCtex)
   D Glucose [extra_organism] <-> D Glucose [periplasm]
   Genes: Pput_1057 or Pput_4276

16. gluconokinase (GNK), EC 2.7.1.12
   ATP + D Gluconate -> 6 Phospho D gluconate + ADP + H  (cytosol)
   Genes: Pput_2346

17. hexokinase D glucoseATP (HEX1), EC 2.7.1.1
   ATP + D Glucose -> ADP + D Glucose 6 phosphate + H  (cytosol)
   Genes: Pput_1049

18. glucose 6 phosphate dehydrogenase (G6PDH2), EC 1.1.1.49
   D Glucose 6 phosphate + NADP+ -> 6 phospho D glucono 1 5 lactone + H + Nicotinamide adenine dinucleotide phosphate reduced  (cytosol)
   Genes: Pput_1060

19. malic enzyme NAD (ME1), EC 1.1.1.38
   L Malate + NAD+ -> CO2 + Nicotinamide adenine dinucleotide reduced + Pyruvate  (cytosol)
   Genes: Pput_4958